Valine, leucine and isoleucine degradation - Campylobacter jejuni 4031
KEGG pathway cjx00280
Organism: Campylobacter jejuni 4031 (Prokaryotes > Bacteria > Campylobacterota > Campylobacter)
The steps and any description are KEGG's general ones. This genome's genes are matched to them by orthology.
Only part of this genome's gene assignments is listed here.
Class: Metabolism > Amino acid metabolism

Reactions
* L-Leucine <=> 4-Methyl-2-oxopentanoate. L-Leucine + 2-Oxoglutarate <=> 4-Methyl-2-oxopentanoate + L-Glutamate (R01090, EC 2.6.1.42). Catalysed by branched-chain amino acid aminotransferase: BN867_02470.
* L-Valine <=> 3-Methyl-2-oxobutanoic acid. L-Valine + 2-Oxoglutarate <=> 3-Methyl-2-oxobutanoic acid + L-Glutamate (R01214, EC 2.6.1.42). Catalysed by branched-chain amino acid aminotransferase: BN867_02470.
* L-Isoleucine <=> (S)-3-Methyl-2-oxopentanoic acid. L-Isoleucine + 2-Oxoglutarate <=> (S)-3-Methyl-2-oxopentanoic acid + L-Glutamate (R02199, EC 2.6.1.42). Catalysed by branched-chain amino acid aminotransferase: BN867_02470.
